AGORA 1.03 Bacillus mycoides DSM 2048: Heme synthesis
Organism: Bacillus mycoides DSM 2048
10 reactions and 15 genes.

1. glutamate-1-semialdehyde aminotransferase, EC 5.4.3.8
   L-Glutamate 1-semialdehyde <-> 5-Amino-4-oxopentanoate  (cytosol)
   Genes: g.2087.peg.4008 or g.2087.peg.2356

2. Porphobilinogen Synthase, EC 4.2.1.24
   2 5-Amino-4-oxopentanoate -> 2 H2O + H+ + Porphobilinogen  (cytosol)
   Genes: g.2087.peg.4001

3. Hydroxymethylbilane Synthase, EC 2.5.1.61, 4.3.1.8
   H2O + 4 Porphobilinogen -> Hydroxymethylbilane + 4 Ammonium  (cytosol)
   Genes: g.2087.peg.4921

4. Uroporphyrinogen-Iii Synthase, EC 4.2.1.75
   Hydroxymethylbilane -> H2O + Uroporphyrinogen III  (cytosol)
   Genes: g.2087.peg.4858 or g.2087.peg.1410

5. Uroporphyrinogen Decarboxylase (Uroporphyrinogen Iii), EC 4.1.1.37
   4 H+ + Uroporphyrinogen III -> 4 CO2 + Coproporphyrinogen III  (cytosol)
   Genes: g.2087.peg.731

6. Coproporphyrinogen Oxidase (O2 Required), EC 1.3.3.3
   Coproporphyrinogen III + 2 H+ + O2 -> 2 CO2 + 2 H2O + Protoporphyrinogen IX  (cytosol)
   Genes: g.2087.peg.3202

7. protoporphyrin hydrolase
   3 O2 + 2 Protoporphyrinogen IX -> 6 H2O + 2 Protoporphyrin  (cytosol)
   Genes: g.2087.peg.1693 or g.2087.peg.521

8. Ferrochelatase, Cytosol
   Fe2+ + Protoporphyrin -> 2 H+ + Protoheme  (cytosol)
   Genes: g.2087.peg.111 or g.2087.peg.727 or g.2087.peg.571 or g.2087.peg.770

9. Heme O synthase, EC 2.5.1.-
   Farnesyl diphosphate + H2O + Protoheme -> Heme O + Diphosphate  (cytosol)
   Genes: g.2087.peg.3557

10. uroporphyrinogen decarboxylase (uroporphyrinogen I)
   UroporphyrinogenI + 4 H+ -> 4 CO2 + Coproporphyrinogen I  (cytosol)
   Genes: g.2087.peg.731

Genes: g.2087.peg.3202, g.2087.peg.111, g.2087.peg.727, g.2087.peg.571, g.2087.peg.770, g.2087.peg.4008, g.2087.peg.2356, g.2087.peg.3557, g.2087.peg.4921, g.2087.peg.4001, g.2087.peg.1693, g.2087.peg.521, g.2087.peg.4858, g.2087.peg.1410, g.2087.peg.731